AGORA2 Escherichia coli EC1845: N-glycan degradation
Organism: Escherichia coli EC1845
8 reactions and 9 genes.

reaction | equation | compartment | EC | gene rule | PMID
ANANBGANANT: CMP-N-acetylneuraminate:alpha-N-acetylneuraminyl-2,3-beta-D-galactoside alpha-2,8-N-acetylneuraminyltransferase | CMP-N-acetyl-beta-neuraminate(2-) + alpha-N-acetylneuraminosyl-(2->3)-beta-D-galactosyl-(1->4)-beta-D-glucosylceramide(1-) <-> CMP + GD3 + H+ | cytosol | - | ECEC1845_RS22800 or WP_000347215.1 | -
ANANGAANT: CMP-N-acetylneuraminate:alpha-N-acetylneuraminyl-2,3-beta-D-galactoside alpha-2,8-N-acetylneuraminyltransferase | alpha-N-Acetylneuraminyl-2,3-beta-D-galactosyl-R + CMP-N-acetyl-beta-neuraminate(2-) <-> alpha-N-Acetylneuraminyl-2,8-alpha-N-acetylneuraminyl-2,3-beta-D- galactosyl-R + CMP + H+ | cytosol | - | WP_000347215.1 or ECEC1845_RS22800 | -
ANH: Acylneuraminyl hydrolase | N-acetylneuraminate + GT1b <-> GQ1 + H2O | cytosol | - | WP_000871478.1 | -
ANMNLH: Acylneuraminyl hydrolase | N-acetylneuraminate + D-galactosyl-N-acylsphingosine + H+ <-> N-Acetylneuraminyl-Galactosylceramide + H2O | cytosol | - | WP_000871478.1 | -
BGALPPH: beta-L-galactose-1-phosphate phosphohydrolase | D-galactopyranose 1-phosphate + H2O <-> L-Galactose + phosphate | cytosol | - | WP_001302045.1 | -
DCLMPDOH: Dolichyl-beta-D-mannosyl-phosphate dolichylphosphohydrolase | Dolichyl phosphate D-mannose, human liver homolog + 10 H2O <-> dolichyl phosphate(2-) + 10 H+ + 10 D-Mannose | cytosol | - | WP_001302384.1 | -
GAGDGGCGH: D-Galactosyl-N-acetyl-D-galactosaminyl-(N-acetylneuraminyl)-D- galactosyl-D-glucosylceramide galactohydrolase | ganglioside GM1 + H2O <-> N-Acetyl-D-galactosaminyl-1,4-beta-N-acetylneuraminyl-2,3-alpha-D- galactosyl-1,4-beta-D-glucosylceramide + D-Galactose | cytosol | - | WP_000177947.1 or ECEC1845_RS23175 | -
GALGGT: UDP-alpha-D-galactose:D-galactosyl-(1->4)-beta-D-glucosyl-R 3-beta-galactosyltransferase | D-Galactosyl-1,4-beta-D-glucosyl-R + UDP-D-galactose(2-) <-> D-Galactosyl-1,3-beta-D-galactosyl-1,4-beta-D-glucosyl-R + H+ + UDP | cytosol | - | ECEC1845_RS24140 or WP_000139661.1 | -